Core_model_1_0_0_alpha (Subasree514/Flux_Simulations): chorismatebiosynthesis
Organism: an organism or community that the file does not name
7 reactions.

- PHOSPHO-ENOL-PYRUVATE + H2O + ERYTHROSE-4P -> 3-DEOXY-D-ARABINO-HEPTULOSONATE-7-P + Pi in the plastid. DAHPSYN-RXN:2-dehydro-3-deoxyphosphoheptonate aldolase (EC 2.5.1.54), no gene assigned.
- 3-DEOXY-D-ARABINO-HEPTULOSONATE-7-P -> 5-Dehydroquinate + Pi in the plastid. 3-DEHYDROQUINATE-SYNTHASE-RXN:NIL (EC 4.2.3.4), no gene assigned.
- 5-Dehydroquinate -> 3-DEHYDRO-SHIKIMATE + H+ + H2O in the plastid. 3-DEHYDROQUINATE-DEHYDRATASE-RXN:NIL (EC 4.2.1.10), no gene assigned.
- 2 H+ + NADPH + 3-DEHYDRO-SHIKIMATE -> NADP + Shikimate in the plastid. SHIKIMATE-5-DEHYDROGENASE-RXN:Shikimate 5-dehydrogenase (EC 1.1.1.25), no gene assigned.
- ATP + Shikimate -> SHIKIMATE-5P + ADP + H+ in the plastid. SHIKIMATE-KINASE-RXN:shikimate-kinase (EC 2.7.1.71), no gene assigned.
- PHOSPHO-ENOL-PYRUVATE + SHIKIMATE-5P -> Pi + 3-ENOLPYRUVYL-SHIKIMATE-5P in the plastid. 2.5.1.19-RXN:NIL, no gene assigned.
- 3-ENOLPYRUVYL-SHIKIMATE-5P -> Pi + Chorismate in the plastid. CHORISMATE-SYNTHASE-RXN:Chorismate synthase (EC 4.2.3.5), no gene assigned.